One subsystem of AGORA2 Escherichia coli KTE44, a genome-scale metabolic model of Escherichia coli KTE44, version 2.01: 10 reactions and 18 genes.

- 3,4-Dihydroxymandelaldehyde + H+ + NADH <-> 3,4-Dihydroxyphenylethyleneglycol + NAD+ in the cytosol. 3, 4-Dihydroxyphenylethyleneglycol:NAD+ Oxidoreductase (EC 1.1.1.1), encoded by WGI_RS20160 or WGI_RS13720 or WGI_RS15455 or WGI_RS01850 or WP_001058802.1 or WGI_RS22655 or WP_000741518.1.
- 2,5-dihydroxybenzoate + O2 <-> H+ + Maleylpyruvate in the cytosol. Gentisate:oxygen 1,2-oxidoreductase (decyclizing), encoded by WP_001530671.1 or WGI_RS08075.
- Maleylpyruvate <-> 3-Fumarylpyruvate in the cytosol. 3-Maleylpyruvate cis-trans-isomerase, encoded by WP_000861334.1.
- L-Arogenate + NAD+ <-> CO2 + NADH + L-tyrosine in the cytosol. Arogenate dehydrogenase (NAD+) (EC 1.3.1.43), encoded by 1169361.3.3691_10_23.peg.
- S-Adenosyl-L-methionine + NADPH + L-tyrosine <-> 5-Deoxyadenosine + H+ + Iminoglycine + L-methionine + NADP+ + p-Cresol in the cytosol. 2-iminoacetate synthase, encoded by 1169361.3.5172.peg.
- 2-Oxoglutarate + L-tyrosine <-> 3-(4-hydroxyphenyl)pyruvate + L-glutamate in the cytosol. Tyrosine Transaminase (EC 2.6.1.1, 2.6.1.5, 2.6.1.57, 2.6.1.9), encoded by 1169361.3.1455_21.peg or 1169361.3.2968_20.peg or 1169361.3.47_16.peg.
- 3-(4-hydroxyphenyl)pyruvate + O2 -> CO2 + homogentisate in the cytosol. 4-Hydroxyphenylpyruvate:Oxygen Oxidoreductase (EC 1.13.11.27), encoded by WGI_RS22925 or WGI_RS22925.
- NAD+ + Prephenate -> 3-(4-hydroxyphenyl)pyruvate + CO2 + NADH in the cytosol. prephenate dehydrogenase (EC 1.3.1.12), encoded by 1169361.3.3691_10_23.peg.
- NADP+ + Prephenate -> 3-(4-hydroxyphenyl)pyruvate + CO2 + NADPH in the cytosol. PrephenateNADP+ oxidoreductase(decarboxylating) (EC 1.3.1.13), encoded by WGI_RS06895.
- H2O + O2 + Tyramine -> (4-hydroxyphenyl)acetaldehyde + Hydrogen peroxide + Ammonium in the cytosol. Tyramine:Oxygen Oxidoreductase (Deaminating) (Flavin-Containing) (Cytosol) (EC 1.4.3.21, 1.4.3.4, 1.4.9.2, 1.4.99.4), encoded by WGI_RS14180.

Subsystem: Tyrosine metabolism